One subsystem of ecModel_batch (SysBioChalmers/EnzymeConstrained_humanModels), a genome-scale metabolic model of Homo sapiens: 11 reactions and 7 genes.

1. (arm)
   farnesyl-PP + 7 isopentenyl-pPP => pmet_HMR_6901  (cytosol)
   Genes: PDSS1 or PDSS2

2. (No1)
   pmet_HMR_6901 [cytosol] + 2.4155e-05 prot_Q5T2R2 [extracellular] => all-trans-decaprenyl-diphosphate [cytosol] + 7 PPi [cytosol]
   Genes: PDSS1

3. (No2)
   pmet_HMR_6901 [cytosol] + 2.4155e-05 prot_Q86YH6 [extracellular] => all-trans-decaprenyl-diphosphate [cytosol] + 7 PPi [cytosol]
   Genes: PDSS2

4. (No1)
   4-hydroxybenzoate [mitochondria] + all-trans-decaprenyl-diphosphate [mitochondria] + 0.036619 prot_Q96H96 [extracellular] => 3-decaprenyl-4-hydroxybenzoate [mitochondria] + PPi [mitochondria]
   Genes: COQ2

5. (No1)
   3-decaprenyl-4-hydroxybenzoate [mitochondria] + H+ [mitochondria] + NADPH [mitochondria] + O2 [mitochondria] + 1.177e-05 prot_Q9Y2Z9 [extracellular] => 3,4-dihydroxy-5-all-trans-decaprenylbenzoate [mitochondria] + H2O [mitochondria] + NADP+ [mitochondria]
   Genes: COQ6

6. (No1)
   3,4-dihydroxy-5-all-trans-decaprenylbenzoate [mitochondria] + SAM [mitochondria] + 3.1566e-06 prot_Q9NZJ6 [extracellular] => 3-methoxy-4-hydroxy-5-all-trans-decaprenylbenzoate [mitochondria] + H+ [mitochondria] + SAH [mitochondria]
   Genes: COQ3

7. HMR_6906, EC 4.1.1.-
   3-methoxy-4-hydroxy-5-all-trans-decaprenylbenzoate + H+ => 2-methoxy-6-(all-trans-decaprenyl)phenol + CO2  (mitochondria)

8. (No1)
   2-methoxy-6-(all-trans-decaprenyl)phenol [mitochondria] + H+ [mitochondria] + NADPH [mitochondria] + O2 [mitochondria] + 1.177e-05 prot_Q9Y2Z9 [extracellular] => 2-methoxy-6-all trans-decaprenyl-2-methoxy-1,4-benzoquinol [mitochondria] + H2O [mitochondria] + NADP+ [mitochondria]
   Genes: COQ6

9. (No1)
   2-methoxy-6-all trans-decaprenyl-2-methoxy-1,4-benzoquinol [mitochondria] + SAM [mitochondria] + 3.1566e-06 prot_Q5HYK3 [extracellular] => 6-methoxy-3-methyl-2-all-trans-decaprenyl-1,4-benzoquinol [mitochondria] + H+ [mitochondria] + SAH [mitochondria]
   Genes: COQ5

10. (No1)
   6-methoxy-3-methyl-2-all-trans-decaprenyl-1,4-benzoquinol [mitochondria] + H+ [mitochondria] + NADPH [mitochondria] + O2 [mitochondria] + 1.177e-05 prot_Q99807 [extracellular] => 3-demethylubiquinol-10 [mitochondria] + H2O [mitochondria] + NADP+ [mitochondria]
   Genes: COQ7

11. (No1)
   3-demethylubiquinol-10 [mitochondria] + SAM [mitochondria] + 3.1566e-06 prot_Q9NZJ6 [extracellular] => H+ [mitochondria] + SAH [mitochondria] + ubiquinol [mitochondria]
   Genes: COQ3

Genes: PDSS1, PDSS2, COQ2, COQ6, COQ3, COQ5, COQ7

Subsystem: Terpenoid backbone biosynthesis